One subsystem of . (ModelSEED/MicrobiomeNotebooks), a genome-scale metabolic model of Phocaeicola coprocola DSM 17136: 7 reactions and 7 genes.
The model file names no subsystems; reactions are grouped by the subsystem or pathway that their identifiers have in BiGG, VMH, KEGG or MetaCyc, so a group may be only a fragment of its pathway.

1. dTTP:alpha-D-glucose-1-phosphate thymidylyltransferase, EC 2.7.7.24
   Glucose-1-phosphate + TTP -> PPi + dTDPglucose  (cytosol)
   Genes: LBKKEJ_14790

2. dTDPglucose 4,6-hydro-lyase, EC 4.2.1.46
   dTDPglucose -> H2O + dTDP-4-oxo-6-deoxy-D-glucose  (cytosol)
   Genes: LBKKEJ_01000

3. dTDP-4-dehydro-6-deoxy-D-glucose 3,5-epimerase, EC 5.1.3.13
   dTDP-4-oxo-6-deoxy-D-glucose <-> dTDP-4-oxo-L-rhamnose  (cytosol)
   Genes: LBKKEJ_14795

4. dTDP-6-deoxy-L-mannose:NADP+ 4-oxidoreductase, EC 1.1.1.133
   NADP + dTDP-rhamnose <-> NADPH + H+ + dTDP-4-oxo-L-rhamnose  (cytosol)
   Genes: LBKKEJ_17990

5. ATP:D-glucose 6-phosphotransferase, EC 2.7.1.1, 2.7.1.2
   ATP + D-Glucose <-> ADP + H+ + D-glucose-6-phosphate  (cytosol)
   Genes: LBKKEJ_08350

6. 1D-myo-inositol-3-phosphate lyase (isomerizing), EC 5.5.1.4
   D-glucose-6-phosphate <-> Inositol 3-phosphate  (cytosol)
   Genes: LBKKEJ_12240

7. 1D-myo-Inositol 3-phosphate phosphohydrolase, EC 3.1.3.25
   H2O + Inositol 3-phosphate -> Phosphate + L-Inositol  (cytosol)
   Genes: LBKKEJ_13680

Genes: LBKKEJ_14795, LBKKEJ_01000, LBKKEJ_14790, LBKKEJ_13680, LBKKEJ_12240, LBKKEJ_08350, LBKKEJ_17990

Subsystem: Streptomycin biosynthesis